Eubacterium_rectale_M104_1_kbase_refined (hzauzqy/Exogenous-Nutrients): Cholesterol metabolism
Organism: an organism or community that the file does not name
3 reactions and 2 genes.

reaction | equation | compartment | EC | gene rule | PMID
DMATT: Dimethylallyltranstransferase | Dimethylallyl diphosphate + Isopentenyl diphosphate → Geranyl diphosphate + Diphosphate | cytosol | 2.5.1.1 | - | -
GRTT: Geranyltranstransferase | Geranyl diphosphate + Isopentenyl diphosphate → Farnesyl diphosphate + Diphosphate | cytosol | 2.5.1.10 | Eubacterium_rectale_M104_1.fna_assembly.RAST.CDS.3199 | -
FT: Farnesyltranstransferase (Trans, Trans, Cis-Geranylgeranyl Diphosphate-Generating) | Farnesyl diphosphate + Isopentenyl diphosphate → Diphosphate + trans,trans,cis-Geranylgeranyl diphosphate | cytosol | 2.5.1.- | Eubacterium_rectale_M104_1.fna_assembly.RAST.CDS.2855 | -

Genes: Eubacterium_rectale_M104_1.fna_assembly.RAST.CDS.2855, Eubacterium_rectale_M104_1.fna_assembly.RAST.CDS.3199